NT5072 (franciscozorrilla/melanie_screen_GEMs): Glycolysis / Gluconeogenesis
Organism: an organism or community that the file does not name
21 reactions and 29 genes.
The model file names no subsystems; reactions are grouped by the subsystem or pathway that their identifiers have in BiGG, VMH, KEGG or MetaCyc, so a group may be only a fragment of its pathway.

- Ethanol + NADP+ <=> Acetaldehyde + H+ + NADPH in the cytosol. Alcohol dehydrogenase (ethanol, NADP) (EC 1.1.1.1, 1.1.1.184, 1.1.1.2), encoded by NZ_JVGP01000035_1_46.
- D-Glycerate 2-phosphate <=> H2O + Phosphoenolpyruvate in the cytosol. Enolase (EC 4.2.1.11), encoded by NZ_JVGP01000013_1_248.
- ADP + H+ + Phosphoenolpyruvate => ATP + Pyruvate in the cytosol. Pyruvate kinase (EC 2.7.1.40), encoded by NZ_JVGP01000029_1_74.
- L-Lactate + NAD+ <=> H+ + NADH + Pyruvate in the cytosol. L-lactate dehydrogenase (EC 1.1.1.27), encoded by NZ_JVGP01000012_1_31 or NZ_JVGP01000037_1_171.
- CoA + NAD+ + Pyruvate => Acetyl-CoA + CO2 + NADH in the cytosol. Pyruvate dehydrogenase (EC 2.3.1.12), encoded by NZ_JVGP01000027_1_27 or NZ_JVGP01000037_1_76 or (NZ_JVGP01000027_1_27 and NZ_JVGP01000037_1_74) or (NZ_JVGP01000027_1_27 and NZ_JVGP01000037_1_75) or (NZ_JVGP01000037_1_74 and NZ_JVGP01000037_1_76).
- D-Glycerate 2-phosphate <=> 3-Phospho-D-glycerate in the cytosol. Phosphoglycerate mutase (EC 5.4.2.12), encoded by NZ_JVGP01000012_1_52 or NZ_JVGP01000013_1_276 or NZ_JVGP01000014_1_18 or NZ_JVGP01000037_1_197.
- 3-Phospho-D-glycerate + ATP <=> 3-Phospho-D-glyceroyl phosphate + ADP in the cytosol. Phosphoglycerate kinase (EC 2.7.2.3), encoded by NZ_JVGP01000022_1_56.
- Glyceraldehyde 3-phosphate + NAD+ + Phosphate <=> 3-Phospho-D-glyceroyl phosphate + H+ + NADH in the cytosol. Glyceraldehyde-3-phosphate dehydrogenase (EC 1.2.1.59), encoded by NZ_JVGP01000032_1_22.
- D-Fructose 6-phosphate <=> Dihydroxyacetone + Glyceraldehyde 3-phosphate in the cytosol. Fructose 6-phosphate aldolase (EC 4.1.2), encoded by NZ_JVGP01000028_1_8.
- D-Fructose 1,6-bisphosphate <=> Dihydroxyacetone phosphate + Glyceraldehyde 3-phosphate in the cytosol. Fructose-bisphosphate aldolase (EC 4.1.2.13), encoded by NZ_JVGP01000007_1_2.
- Dihydroxyacetone phosphate <=> Glyceraldehyde 3-phosphate in the cytosol. Triose-phosphate isomerase (EC 5.3.1.1), encoded by NZ_JVGP01000013_1_270.
- D-Fructose 1,6-bisphosphate + H2O => D-Fructose 6-phosphate + Phosphate in the cytosol. Fructose-bisphosphatase (EC 3.1.3.11), encoded by NZ_JVGP01000013_1_121.
- ATP + D-Fructose 6-phosphate => ADP + D-Fructose 1,6-bisphosphate + H+ in the cytosol. Phosphofructokinase (EC 2.7.1.11), encoded by NZ_JVGP01000029_1_73.
- D-Glucose 6-phosphate <=> D-Fructose 6-phosphate in the cytosol. Glucose-6-phosphate isomerase (EC 5.3.1.9), encoded by NZ_JVGP01000003_1_15.
- D-Glucose 6-phosphate + H2O => D-Glucose + Phosphate in the cytosol. Glucose-6-phosphate phosphatase (EC 3.1.3.9), encoded by NZ_JVGP01000008_1_34.
- ATP + D-Glucose => ADP + D-Glucose 6-phosphate + H+ in the cytosol. Hexokinase (D-glucose:ATP) (EC 2.7.1.2), encoded by NZ_JVGP01000010_1_3.
- Glycogen => Branching glycogen in the cytosol. 1,4-alpha-glucan branching enzyme (glycogen -> bglycogen) (EC 2.4.1.18), encoded by NZ_JVGP01000029_1_28.
- Branching glycogen + Phosphate => D-Glucose 1-phosphate in the cytosol. Glycogen phosphorylase (EC 2.4.1.1), encoded by NZ_JVGP01000019_1_43.
- ATP + D-Glucose 1-phosphate + H+ => ADPglucose + Diphosphate in the cytosol. Glucose-1-phosphate adenylyltransferase (EC 2.7.7.27), encoded by NZ_JVGP01000003_1_5 or NZ_JVGP01000029_1_29 or NZ_JVGP01000029_1_30.
- ADPglucose => ADP + Glycogen + H+ in the cytosol. Glycogen synthase (ADPGlc) (EC 2.4.1.21), encoded by NZ_JVGP01000029_1_31.
- Glycogen + Phosphate => D-Glucose 1-phosphate in the cytosol. Glycogen phosphorylase, encoded by NZ_JVGP01000019_1_43 or NZ_JVGP01000029_1_28.

Genes: NZ_JVGP01000035_1_46, NZ_JVGP01000013_1_248, NZ_JVGP01000028_1_8, NZ_JVGP01000007_1_2, NZ_JVGP01000013_1_121, NZ_JVGP01000008_1_34, NZ_JVGP01000032_1_22, NZ_JVGP01000029_1_28, NZ_JVGP01000019_1_43, NZ_JVGP01000029_1_31, NZ_JVGP01000003_1_5, NZ_JVGP01000029_1_29, NZ_JVGP01000029_1_30, NZ_JVGP01000010_1_3, NZ_JVGP01000012_1_31, NZ_JVGP01000037_1_171, NZ_JVGP01000027_1_27, NZ_JVGP01000037_1_76, NZ_JVGP01000037_1_74, NZ_JVGP01000037_1_75, NZ_JVGP01000029_1_73, NZ_JVGP01000003_1_15, NZ_JVGP01000022_1_56, NZ_JVGP01000012_1_52, NZ_JVGP01000013_1_276, NZ_JVGP01000014_1_18, NZ_JVGP01000037_1_197, NZ_JVGP01000029_1_74, NZ_JVGP01000013_1_270